EMBL GEMs Anaerococcus lactolyticus ATCC 51172: Cofactor and Prosthetic Group Biosynthesis
Organism: Anaerococcus lactolyticus ATCC 51172
74 reactions and 45 genes.
The model file names no subsystems; reactions are grouped by the subsystem or pathway that their identifiers have in BiGG, VMH, KEGG or MetaCyc, so a group may be only a fragment of its pathway.

reaction | equation | compartment | EC | gene rule | PMID
4-amino-2-methyl-5-phosphomethylpyrimidine synthetase | 5-amino-1-(5-phospho-D-ribosyl)imidazole + H2O + NAD+ -> 4-Amino-2-methyl-5-phosphomethylpyrimidine + 2 Formate + 3 H+ + NADH | cytosol | - | - | -
Phosphomethylpyrimidine kinase | 4-Amino-2-methyl-5-phosphomethylpyrimidine + ATP -> 2-Methyl-4-amino-5-hydroxymethylpyrimidine diphosphate + ADP | cytosol | 2.7.4.7 | WP_039931446.1 | -
2-Methyl-4-amino-5-hydroxymethylpyrimidine diphosphatase | 2-Methyl-4-amino-5-hydroxymethylpyrimidine diphosphate + H2O -> 4-Amino-2-methyl-5-phosphomethylpyrimidine + H+ + Phosphate | cytosol | - | WP_004827802.1 or WP_004827828.1 | -
Thiamine-phosphate diphosphorylase | 2-Methyl-4-amino-5-hydroxymethylpyrimidine diphosphate + 4-Methyl-5-(2-phosphoethyl)-thiazole + H+ -> Diphosphate + Thiamin monophosphate | cytosol | 2.5.1.3 | WP_004826935.1 or WP_039931446.1 | -
Thiamine-phosphate kinase | ATP + Thiamin monophosphate -> ADP + Thiamine diphosphate | cytosol | 2.7.4.16 | - | -
Acidphosphatase | 2 H2O + Thiamine diphosphate -> H+ + 2 Phosphate + Thiamin | cytosol | 3.1.3.2 | - | -
Biotin synthase | Dethiobiotin + 2 Sulfur <-> Biotin + Hydrogen sulfide | cytosol | 2.8.1.6 | WP_004826750.1 | -
2,3-dihydroxybenzoylserine hydrolase | 2,3-dihydroxybenzoylserine + H2O -> 2,3-Dihydroxybenzoate + L-Serine | cytosol | - | - | -
2,3-dihydroxybenzoate adenylate synthase | 2,3-Dihydroxybenzoate + ATP + H+ -> (2,3-Dihydroxybenzoyl)adenylate + Diphosphate | cytosol | 2.7.7.58 | WP_039931458.1 | -
Enterochelin synthase | 3 (2,3-Dihydroxybenzoyl)adenylate + 3 L-seryl-AMP -> 6 AMP + Enterochelin + 6 H+ | cytosol | - | - | -
(L-seryl)adenylate synthase | ATP + H+ + L-Serine <-> Diphosphate + L-seryl-AMP | cytosol | - | - | -
Dihydrofolate synthase | ATP + Dihydropteroate + L-Glutamate -> ADP + 7,8-Dihydrofolate + H+ + Phosphate | cytosol | 6.3.2.17 | WP_004827630.1 | -
Dihydrofolate reductase | 7,8-Dihydrofolate + H+ + NADPH <-> NADP+ + 5,6,7,8-Tetrahydrofolate | cytosol | 1.5.1.3 | WP_004826920.1 | -
1-deoxy-D-xylulose 5-phosphate synthase | Glyceraldehyde 3-phosphate + H+ + Pyruvate -> CO2 + 1-deoxy-D-xylulose 5-phosphate | cytosol | 2.2.1.7 | - | -
1-deoxy-D-xylulose reductoisomerase | 1-deoxy-D-xylulose 5-phosphate + H+ + NADPH -> 2-C-methyl-D-erythritol 4-phosphate + NADP+ | cytosol | 1.1.1.267 | - | -
2-C-methyl-D-erythritol 4-phosphate cytidylyltransferase | 2-C-methyl-D-erythritol 4-phosphate + CTP + H+ -> 4-(cytidine 5'-diphospho)-2-C-methyl-D-erythritol + Diphosphate | cytosol | 2.7.7.60 | WP_004829196.1 | -
4-(cytidine 5'-diphospho)-2-C-methyl-D-erythritol kinase | 4-(cytidine 5'-diphospho)-2-C-methyl-D-erythritol + ATP -> 2-phospho-4-(cytidine 5'-diphospho)-2-C-methyl-D-erythritol + ADP + H+ | cytosol | 2.7.1.148 | WP_004828349.1 | -
2-C-methyl-D-erythritol 2,4-cyclodiphosphate synthase | 2-phospho-4-(cytidine 5'-diphospho)-2-C-methyl-D-erythritol -> 2-C-methyl-D-erythritol 2,4-cyclodiphosphate + CMP | cytosol | 4.6.1.12 | WP_004829194.1 | -
2C-methyl-D-erythritol 2,4 cyclodiphosphate dehydratase | 2-C-methyl-D-erythritol 2,4-cyclodiphosphate + NADH -> 1-hydroxy-2-methyl-2-(E)-butenyl 4-diphosphate + H2O + NAD+ | cytosol | - | WP_004828438.1 | -
1-hydroxy-2-methyl-2-(E)-butenyl 4-diphosphate reductase (dmpp) | H+ + 1-hydroxy-2-methyl-2-(E)-butenyl 4-diphosphate + NADH -> Dimethylallyl diphosphate + H2O + NAD+ | cytosol | 1.17.1.2 | WP_037327591.1 | -
Dimethylallyltranstransferase | Dimethylallyl diphosphate + Isopentenyl diphosphate -> Geranyl diphosphate + Diphosphate | cytosol | 2.5.1.1 | WP_004827581.1 or WP_004828324.1 | -
Geranyltranstransferase | Geranyl diphosphate + Isopentenyl diphosphate -> Farnesyl diphosphate + Diphosphate | cytosol | 2.5.1.10 | WP_004827581.1 or WP_004828324.1 | -
Octaprenyl pyrophosphate synthase | Farnesyl diphosphate + 5 Isopentenyl diphosphate -> All-trans-Octaprenyl diphosphate + 5 Diphosphate | cytosol | 2.5.1.90 | WP_004828324.1 | -
1,4-dihydroxy-2-naphthoate octaprenyltransferase | 1,4-Dihydroxy-2-naphthoate + H+ + All-trans-Octaprenyl diphosphate -> 2-Demethylmenaquinol 8 + CO2 + Diphosphate | cytosol | 2.5.1.74 | - | -
S-adenosylmethione:2-demthylmenaquinole methyltransferase (menaquinone 8) | 2-Demethylmenaquinol 8 + S-Adenosyl-L-methionine -> S-Adenosyl-L-homocysteine + H+ + Menaquinol 8 | cytosol | 2.1.1.163 | WP_004827729.1 | -
Hydroxybenzoate octaprenyltransferase | 4-Hydroxybenzoate + All-trans-Octaprenyl diphosphate -> 3-Octaprenyl-4-hydroxybenzoate + Diphosphate | cytosol | 2.5.1.39 | - | -
Octaprenyl-hydroxybenzoate decarboxylase | 3-Octaprenyl-4-hydroxybenzoate + H+ -> 2-Octaprenylphenol + CO2 | cytosol | 4.1.1.98 | - | -
2-Octaprenylphenol hydroxylase (anaerobic) | 2-Octaprenylphenol + 2 ATP + 3 H2O + NAD+ -> 2-Octaprenyl-6-hydroxyphenol + 2 ADP + 3 H+ + NADH + 2 Phosphate | cytosol | - | - | -
Undecaprenyl diphosphate synthase | Farnesyl diphosphate + 8 Isopentenyl diphosphate -> 8 Diphosphate + Undecaprenyl diphosphate | cytosol | 2.5.1, 2.5.1.31, 2.5.1. | WP_004828432.1 | -
Isopentenyl-diphosphate D-isomerase | Isopentenyl diphosphate <-> Dimethylallyl diphosphate | cytosol | 5.3.3.2 | WP_004826822.1 | -
1-hydroxy-2-methyl-2-(E)-butenyl 4-diphosphate reductase (ipdp) | H+ + 1-hydroxy-2-methyl-2-(E)-butenyl 4-diphosphate + NADH -> H2O + Isopentenyl diphosphate + NAD+ | cytosol | 1.17.1.2 | WP_037327591.1 | -
Thiazole phosphate synthesis | ATP + L-Cysteine + 1-deoxy-D-xylulose 5-phosphate + L-Tyrosine -> 4-Methyl-5-(2-phosphoethyl)-thiazole + L-Alanine + AMP + CO2 + H+ + H2O + Diphosphate + 4-Hydroxy-benzyl alcohol | cytosol | - | WP_004826748.1 | -
GDP diphosphokinase | ATP + GDP -> AMP + H+ + Guanosine 3',5'-bis(diphosphate) | cytosol | 2.7.6.5 | WP_004827459.1 | -
Guanosine-3',5'-bis(diphosphate) 3'-diphosphatase | H2O + Guanosine 3',5'-bis(diphosphate) -> GDP + Diphosphate | cytosol | 3.1.7.2 | - | -
Glutathione oxidoreductase | Oxidized glutathione + H+ + NADPH <-> 2 Reduced glutathione + NADP+ | cytosol | 1.8.1.7 | - | -
GTP cyclohydrolase I | GTP + H2O -> 2-Amino-4-hydroxy-6-(erythro-1,2,3-trihydroxypropyl)dihydropteridine triphosphate + Formate + H+ | cytosol | 3.5.4.16 | - | -
Dihydroneopterin triphosphate pyrophosphatase | 2-Amino-4-hydroxy-6-(erythro-1,2,3-trihydroxypropyl)dihydropteridine triphosphate + H2O -> Dihydroneopterin monophosphate + H+ + Diphosphate | cytosol | 3.6.1.67 | WP_004826627.1 | -
Dihydroneopterin monophosphate dephosphorylase | Dihydroneopterin monophosphate + H2O -> Dihydroneopterin + Phosphate | cytosol | 3.6.1.- | WP_004826627.1 or WP_004828315.1 | -
GTP diphosphokinase | ATP + GTP -> AMP + Guanosine 3'-diphosphate 5'-triphosphate + H+ | cytosol | 2.7.6.5 | WP_004827459.1 | -
Guanosine 3'-diphosphate 5'-triphosphate 3'-diphosphatase | Guanosine 3'-diphosphate 5'-triphosphate + H2O -> GTP + Diphosphate | cytosol | 3.1.7.2 | - | -
Hydroxyethylthiazole kinase | 4-Methyl-5-(2-hydroxyethyl)-thiazole + ATP -> 4-Methyl-5-(2-phosphoethyl)-thiazole + ADP + H+ | cytosol | 2.7.1.50 | WP_004826937.1 or WP_039931090.1 | -
Hydroxymethylpyrimidine kinase (ATP) | 4-Amino-5-hydroxymethyl-2-methylpyrimidine + ATP -> 4-Amino-2-methyl-5-phosphomethylpyrimidine + ADP + H+ | cytosol | 2.7.1.49 | WP_039931446.1 | -
NAD diphosphatase | H2O + NAD+ -> AMP + 2 H+ + NMN | cytosol | 3.6.1.9 | WP_004827528.1 | -
Nicotinamide-nucleotide adenylyltransferase | ATP + H+ + NMN -> NAD+ + Diphosphate | cytosol | 2.7.7.18 | WP_004827479.1 | -
NAD kinase | ATP + NAD+ -> ADP + H+ + NADP+ | cytosol | 2.7.1.23 | WP_004827426.1 | -
NAD synthase (nh3) | ATP + Deamino-NAD+ + Ammonium -> AMP + H+ + NAD+ + Diphosphate | cytosol | 6.3.1.5 | WP_004828372.1 or WP_039931219.1 | -
Nicotinamidase | H2O + Nicotinamide -> Nicotinate + Ammonium | cytosol | 3.5.1.19 | WP_004828077.1 | -
Naphthoate synthase | O-Succinylbenzoyl-CoA -> CoA + 1,4-Dihydroxy-2-naphthoate | cytosol | 4.1.3.36 | - | -
Octanoate non-lipoylated apo domain ligase | ATP + H+ + Octanoate (n-C8:0) -> AMP + Octanoate (protein bound) + Diphosphate | cytosol | - | - | -
Lipoate synthase | [4Fe-4S] iron-sulfur cluster + 2 S-Adenosyl-L-methionine + H+ + NAD+ + Octanoate (protein bound) -> [2Fe-2S] iron-sulfur cluster + 2 5'-Deoxyadenosine + 2 Fe2+ + Lipoate (protein bound) + 2 L-Methionine + NADH | cytosol | - | - | -
Biotin synthase | [2Fe-2S] iron-sulfur cluster + S-Adenosyl-L-methionine + Dethiobiotin -> [2Fe-1S] desulfurated iron-sulfur cluster + Biotin + 5'-Deoxyadenosine + H+ + L-Methionine | cytosol | - | - | -
ISC [2Fe-2S] regeneration | [2Fe-1S] desulfurated iron-sulfur cluster + IscS with bound sulfur + IscU scaffold protein -> 4 H+ + IscS sulfur acceptor protein + IscU with bound [2Fe-2S] cluster | cytosol | - | (WP_004826942.1 and WP_004827472.1) or (WP_004826942.1 and WP_004828690.1) | -
ISC Cysteine desulfuration | L-Cysteine + IscS sulfur acceptor protein -> L-Alanine + IscS with bound sulfur | cytosol | - | WP_004827472.1 or WP_004828690.1 | -
ISC [2Fe-2S] Synthesis II | FADH2 + 2 Fe2+ + 2 IscS with bound sulfur + IscU with bound [2Fe-2S] cluster -> FAD + 6 H+ + 2 IscS sulfur acceptor protein + IscU with two bound [2Fe-2S] clusters | cytosol | - | (WP_004826942.1 and WP_004827472.1) or (WP_004826942.1 and WP_004828690.1) | -
ISC [4Fe-4S] Reduction | FADH2 + 2 H+ + IscU with two bound [2Fe-2S] clusters -> FAD + IscU with bound [4Fe-4S] cluster | cytosol | - | WP_004826942.1 or (WP_004826942.1 and WP_004827472.1) or (WP_004826942.1 and WP_004828690.1) | -
ISC [4Fe-4S] Transfer | 4 H+ + IscU with bound [4Fe-4S] cluster -> [4Fe-4S] iron-sulfur cluster + IscU scaffold protein | cytosol | - | (WP_004826942.1 and WP_004827472.1) or (WP_004826942.1 and WP_004828690.1) | -
5'-deoxyadenosine nuclosidase | 5'-Deoxyadenosine + H2O -> 5'-deoxyribose + Adenine | cytosol | - | - | -
Pantothenate kinase | ATP + (R)-Pantothenate -> D-4'-Phosphopantothenate + ADP + H+ | cytosol | 2.7.1.33 | WP_004828506.1 or WP_037326745.1 | -
Phosphopantothenate-cysteine ligase | D-4'-Phosphopantothenate + CTP + L-Cysteine -> N-((R)-4-Phosphopantothenoyl)-L-cysteine + CMP + H+ + Diphosphate | cytosol | 6.3.2.5 | WP_004827508.1 | -
Phosphopantothenoylcysteine decarboxylase | N-((R)-4-Phosphopantothenoyl)-L-cysteine + H+ -> CO2 + Pantetheine 4'-phosphate | cytosol | 4.1.1.36 | WP_004827508.1 | -
Pantetheine-phosphate adenylyltransferase | ATP + H+ + Pantetheine 4'-phosphate -> Dephospho-CoA + Diphosphate | cytosol | 2.7.7.3 | WP_004827598.1 | -
Dephospho-CoA kinase | ATP + Dephospho-CoA -> ADP + CoA + H+ | cytosol | 2.7.1.24 | WP_004829944.1 | -
Riboflavin kinase | ATP + Riboflavin -> ADP + FMN + H+ | cytosol | 2.7.1.26 | WP_004828470.1 | -
FMN adenylyltransferase | ATP + FMN + H+ -> FAD + Diphosphate | cytosol | 2.7.7.2 | WP_004828470.1 | -
FMN reductase | FMN + H+ + NADH -> Reduced FMN + NAD+ | cytosol | 1.5.1.42 | WP_004828658.1 or WP_004829259.1 | -
FMN reductase | FMN + H+ + NADPH -> Reduced FMN + NADP+ | cytosol | 1.5.1.39 | WP_004828658.1 | -
4-Hydroxy-L-threonine kinase | 4-Hydroxy-L-threonine + ATP -> ADP + H+ + O-Phospho-4-hydroxy-L-threonine | cytosol | 2.7.1 | - | -
4-Hydroxy-L-threonine synthase | H2O + O-Phospho-4-hydroxy-L-threonine -> 4-Hydroxy-L-threonine + Phosphate | cytosol | 4.2.3.1 | WP_004826856.1 | -
Hypothetical enyme | H2O + Pyridoxamine 5'-phosphate -> Phosphate + Pyridoxamine | cytosol | 3.1.3.74 | WP_004827217.1 | -
Pyridoxamine kinase | ATP + Pyridoxamine -> ADP + H+ + Pyridoxamine 5'-phosphate | cytosol | 2.7.1.35 | - | -
Pyridoxine 5-phosphate phosphatase | H2O + Pyridoxine 5'-phosphate -> Phosphate + Pyridoxine | cytosol | 3.1.3.74 | WP_004826843.1 or WP_004827217.1 | -
Pyridoxine kinase | ATP + Pyridoxine -> ADP + H+ + Pyridoxine 5'-phosphate | cytosol | 2.7.1.35 | - | -
Pyridoxal kinase | ATP + Pyridoxal -> ADP + H+ + Pyridoxal 5'-phosphate | cytosol | 2.7.1.35 | - | -
Pyridoxal 5-phosphate phosphatase | H2O + Pyridoxal 5'-phosphate -> Phosphate + Pyridoxal | cytosol | 3.1.3.74 | WP_004826671.1 or WP_004826843.1 or WP_004827217.1 or WP_004827828.1 | -

Genes: WP_004827802.1, WP_004827828.1, WP_004826856.1, WP_004827729.1, WP_004826750.1, WP_004828349.1, WP_039931458.1, WP_004826920.1, WP_004827630.1, WP_004827581.1, WP_004828324.1, WP_037327591.1, WP_004826627.1, WP_004828315.1, WP_004829944.1, WP_004828470.1, WP_004828658.1, WP_004829259.1, WP_004827459.1, WP_004826937.1, WP_039931090.1, WP_039931446.1, WP_004827217.1, WP_004826942.1, WP_004827472.1, WP_004828690.1, WP_004826822.1, WP_004828438.1, WP_004829194.1, WP_004829196.1, WP_004827528.1, WP_004827426.1, WP_004828372.1, WP_039931219.1, WP_004827479.1, WP_004828077.1, WP_004826843.1, WP_004828506.1, WP_037326745.1, WP_004827508.1, WP_004827598.1, WP_004826671.1, WP_004826748.1, WP_004826935.1, WP_004828432.1